# Cardiolipin Biosynthesis CL(10:0/10:0/i-12:0/a-15:0) (SMP0175681, PW177373)

Organism: Homo sapiens
Category: Metabolite Pathway / Metabolic

## Reactions among these elements
1. Dihydroxyacetone phosphate + NADH => Glycerol 3-phosphate + NAD; catalyst: Glycerol-3-phosphate dehydrogenase [NAD(+)], cytoplasmic (GPD1)
2. Decanoyl-CoA + Glycerol 3-phosphate => Coenzyme A + LysoPA(10:0/0:0); catalyst: Glycerol-3-phosphate acyltransferase (GPAM), glycerol-3-phosphate acyltransferase
3. LysoPA(10:0/0:0) + Decanoyl-CoA => Coenzyme A + PA(10:0/10:0); catalyst: 1-Acyl-sn-glycerol-3-phosphate acyltransferase epsilon

## Proteins
Glycerol-3-phosphate dehydrogenase [NAD(+)], cytoplasmic (GPD1, P21695); 1-Acyl-sn-glycerol-3-phosphate acyltransferase epsilon (AGPAT5, Q9NUQ2); Phosphatidate cytidylyltransferase 2 (CDS2, O95674); CDP-diacylglycerol--glycerol-3-phosphate 3-phosphatidyltransferase, mitochondrial (PGS1, Q32NB8); Phosphatidylglycerophosphatase and protein-tyrosine phosphatase 1 (PTPMT1, Q8WUK0); Cardiolipin synthase (CRLS1, Q9UJA2); Glycerol-3-phosphate acyltransferase

## Genes in the diagram
GPAM

## Metabolites
CDP-DG(10:0/10:0); CDP-DG(i-12:0/a-15:0); Coenzyme A; Cytidine monophosphate; Cytidine triphosphate; Decanoyl-CoA; Dihydroxyacetone phosphate; Glycerol 3-phosphate; Hydrogen Ion; LysoPA(10:0/0:0); NAD; NADH; PA(10:0/10:0); PG(16:0/16:0); PGP(10:0/10:0); Phosphate; Pyrophosphate; Water

## Summary
Cardiolipin (CL) is an important component of the inner mitochondrial membrane where it constitutes about 20% of the total lipid composition. It is essential for the optimal function of numerous enzymes that are involved in mitochondrial energy metabolism (Wikipedia). Cardiolipin biosynthesis occurs mainly in the mitochondria, but there also exists an alternative synthesis route for CDP-diacylglycerol that takes place in the endoplasmic reticulum. This second route may supplement this pathway. All membrane-localized enzymes are coloured dark green in the image. First, dihydroxyacetone phosphate (or glycerone phosphate) from glycolysis is used by the cytosolic enzyme glycerol-3-phosphate dehydrogenase [NAD(+)] to synthesize sn-glycerol 3-phosphate. Second, the mitochondrial outer membrane enzyme glycerol-3-phosphate acyltransferase esterifies an acyl-group to the sn-1 position of sn-glycerol 3-phosphate to form 1-acyl-sn-glycerol 3-phosphate (lysophosphatidic acid or LPA). Third, the enzyme 1-acyl-sn-glycerol-3-phosphate acyltransferase converts LPA into phosphatidic acid (PA or 1,2-diacyl-sn-glycerol 3-phosphate) by esterifying an acyl-group to the sn-2 position of the glycerol backbone. PA is then transferred to the inner mitochondrial membrane to continue cardiolipin synthesis. Fourth, magnesium-dependent phosphatidate cytidylyltransferase catalyzes the conversion of PA into CDP-diacylglycerol. Fifth, CDP-diacylglycerol--glycerol-3-phosphate 3-phosphatidyltransferase synthesizes phosphatidylglycerophosphate (PGP). Sixth, phosphatidylglycerophosphatase and protein-tyrosine phosphatase dephosphorylates PGP to form phosphatidylglycerol (PG). Last, cardiolipin synthase catalyzes the synthesis of cardiolipin by transferring a phosphatidyl group from a second CDP-diacylglycerol to PG. It requires a divalent metal cation cofactor.

## References
PMID 16678169, PMID 21173190, PMID 22409430, PMID 18238778, PMID 16460752, PMID 24549054, PMID 7772607, PMID 14702039, PMID 17974005